# Carbon metabolism - Nocardiopsis flavescens
KEGG pathway nfe01200
Organism: Nocardiopsis flavescens (Prokaryotes > Bacteria > Actinomycetota > Nocardiopsis)
Derived from the reference map by orthology, which does not show that the pathway is active here.
Only part of this genome's gene assignments is listed here.
Class: Pathway map

Serine biosynthesis, glycerate-3P => serine (module M00020, partly present):
1. 3-Phospho-D-glycerate => 3-Phosphonooxypyruvate. Reaction R01513.
2. 3-Phosphonooxypyruvate => O-Phospho-L-serine. O-Phospho-L-serine + 2-Oxoglutarate <=> 3-Phosphonooxypyruvate + L-Glutamate (R04173, EC 2.6.1.52). Catalysed by phosphoserine aminotransferase: HUT17_03850.
3. O-Phospho-L-serine => L-Serine. O-Phospho-L-serine + H2O <=> L-Serine + Orthophosphate (R00582, EC 3.1.3.3). Catalysed by phosphoserine phosphatase: serB (HUT17_01000).

Pentose phosphate pathway, oxidative phase, glucose-6P => ribulose-5P (module M00006, partly present):
1. beta-D-Glucose 6-phosphate => D-Glucono-1,5-lactone 6-phosphate. Reaction R02736 or R10907.
2. D-Glucono-1,5-lactone 6-phosphate => 6-Phospho-D-gluconate. Reaction R02035.
3. 6-Phospho-D-gluconate => D-Ribulose 5-phosphate. 6-Phospho-D-gluconate + NADP+ <=> D-Ribulose 5-phosphate + CO2 + NADPH + H+ (R01528, EC 1.1.1.44). Catalysed by 6-phosphogluconate dehydrogenase: gnd (HUT17_00015). Alternatively: 6-Phospho-D-gluconate + NAD+ <=> D-Ribulose 5-phosphate + CO2 + NADH + H+ (R10221, EC 1.1.1.343). Catalysed by 6-phosphogluconate dehydrogenase: gnd.

Further reactions:
  (R)-Methylmalonyl-CoA <=> Succinyl-CoA (R00833, EC 5.4.99.2). Catalysed by methylmalonyl-CoA mutase: HUT17_02445, scpA (HUT17_02450).
  Acetoacetyl-CoA <=> Acetyl-CoA. 2 Acetyl-CoA <=> CoA + Acetoacetyl-CoA (R00238, EC 2.3.1.9). Catalysed by acetyl-CoA C-acetyltransferase: HUT17_03925.
  3-Phospho-D-glycerate <=> 2-Phospho-D-glycerate. 2-Phospho-D-glycerate <=> 3-Phospho-D-glycerate (R01518, EC 5.4.2.11). Catalysed by 2,3-bisphosphoglycerate-dependent phosphoglycerate mutase: HUT17_03055.
  Glycine => Ammonia. Glycine + Tetrahydrofolate + NAD+ <=> 5,10-Methylenetetrahydrofolate + Ammonia + CO2 + NADH + H+ (R01221, EC 1.4.1.27). Catalysed by dihydrolipoyl dehydrogenase: lpdA (HUT17_01285).
  Acetate => Acetyl-CoA. ATP + Acetate + CoA <=> AMP + Diphosphate + Acetyl-CoA (R00235, EC 6.2.1.1). Catalysed by acetyl-CoA synthetase: acs (HUT17_00950).
  2-Dehydro-3-deoxy-D-gluconate => 2-Dehydro-3-deoxy-6-phospho-D-gluconate. ATP + 2-Dehydro-3-deoxy-D-gluconate <=> ADP + 2-Dehydro-3-deoxy-6-phospho-D-gluconate (R01541, EC 2.7.1.45). Catalysed by 2-dehydro-3-deoxygluconokinase: HUT17_02150.
  Dihydrolipoylprotein => Lipoylprotein. Dihydrolipoylprotein + NAD+ <=> Lipoylprotein + NADH + H+ (R03815, EC 1.8.1.4). Catalysed by dihydrolipoyl dehydrogenase: lpdA.
  Pyruvate => Acetyl-CoA. Pyruvate + CoA + NAD+ <=> Acetyl-CoA + CO2 + NADH + H+ (R00209, EC 1.2.1.104). Catalysed by dihydrolipoyl dehydrogenase: lpdA.
  2-Oxoglutarate => Succinyl-CoA. 2-Oxoglutarate + CoA + NAD+ <=> Succinyl-CoA + CO2 + NADH + H+ (R08549, EC 1.2.1.105). Catalysed by dihydrolipoyl dehydrogenase: lpdA.
